Glycosphingolipid biosynthesis - ganglio series in an organism or community that the file does not name
Subsystem of PR_LR_Cellulose (itsamit/BovineGut), a genome-scale metabolic model of an organism or community that the file does not name. It holds 3 reactions and 12 genes.
The model file names no subsystems; reactions are grouped by the subsystem or pathway that their identifiers have in BiGG, VMH, KEGG or MetaCyc, so a group may be only a fragment of its pathway.

1. CMP N acetylneuraminate alpha N acetylneuraminyl 2 3 beta D galactoside alpha 2 8 N acetylneuraminyltransferase (rxn06735_c0lr), EC 2.4.99.8
   CMP-N-acetylneuraminate + GM3 ⇌ GD3 + CMP + H+  (c0lr)
   Genes: fig|6666666.1104740.peg.124

2. D Galactosyl N acetyl D galactosaminyl N acetylneuraminyl D galactosyl D glucosylceramide galactohydrolase (rxn11612_c0lr), EC 3.2.1.23
   H2O + GM1 ⇌ Galactose + GM2  (c0lr)
   Genes: fig|6666666.1104740.peg.1505

3. D Galactosyl N acetyl D galactosaminyl N acetylneuraminyl D galactosyl D glucosylceramide galactohydrolase (rxn11612_c0pr), EC 3.2.1.23
   H2O + GM1 ⇌ Galactose + GM2  (c0pr)
   Genes: fig|6666666.670881.peg.1600 or fig|6666666.670881.peg.78 or fig|6666666.670881.peg.2892 or fig|6666666.670881.peg.1651 or fig|6666666.670881.peg.1545 or fig|6666666.670881.peg.1679 or fig|6666666.670881.peg.2010 or fig|6666666.670881.peg.714 or fig|6666666.670881.peg.1140 or fig|6666666.670881.peg.713